One subsystem of Path2Models BMID000000140983, a genome-scale metabolic model of Escherichia coli (strain K12 / MC4100 / BW2952): 35 reactions and 41 genes.
The model assigns no subsystems; reactions are grouped by the KEGG pathway of their KEGG reaction, so a group may be only a fragment of its pathway. Arrows are two-way because the pipeline did not curate directions.

- bis(beta-glucosyluronate)bilirubin + 2 H2O + 3 AH2 ⇌ 2 D-glucopyranuronate + 3 an oxidized electron acceptor + D-Urobilinogen in the intracellular. Bilirubin beta-diglucuronide glucuronosohydrolase (EC 1.-.-.-, 3.2.1.31), encoded by BWG_1431. KEGG R04979.
- H2O + heme b + Farnesyl diphosphate ⇌ diphosphate(3-) + ferroheme o in the intracellular. protoheme IX farnesyltransferase (EC 2.5.1.-), encoded by BWG_0310 or MetaCyc_GI18_322_MONOMER. KEGG R07411.
- ATP + L-glutamate + tRNA(Glu) ⇌ diphosphate(3-) + AMP + L-glutamyl-tRNA(Glu) in the intracellular. L-glutamate:tRNA(Glu) ligase (AMP-forming) (EC 6.1.1.17, 6.1.1.24), encoded by BWG_2165 or MetaCyc_GI18_2239_MONOMER. KEGG R05578.
- H(+) + NADPH + L-glutamyl-tRNA(Glu) ⇌ (S)-4-amino-5-oxopentanoic acid zwitterion + NADP(+) + tRNA(Glu) in the intracellular. L-glutamate-semialdehyde: NADP+ oxidoreductase(L-glutamyl-tRNA(Glu)-forming) (EC 1.2.1.70), encoded by BWG_1035 or MetaCyc_GI18_1072_MONOMER. KEGG R04109.
- 5-aminolevulinate ⇌ (S)-4-amino-5-oxopentanoic acid zwitterion in the intracellular. (S)-4-Amino-5-oxopentanoate 4,5-aminomutase (EC 5.4.3.8), encoded by BWG_0147 or MetaCyc_GI18_150_MONOMER. KEGG R02272.
- H(+) + GTP + adenosylcobinamide phosphate(1-) ⇌ diphosphate(3-) + adenosylcobinamide-GDP in the intracellular. R05222 (EC 2.7.7.62), encoded by BWG_1787 or MetaCyc_GI18_1850_MONOMER. KEGG R05222.
- H(+) + GMP(3-) + adenosylcobalamin ⇌ adenosylcobinamide-GDP + alpha-ribazole in the intracellular. R05223 (EC 2.7.8.26), encoded by BWG_1786 or MetaCyc_GI18_1849_MONOMER. KEGG R05223.
- alpha-ribazole + phosphate ⇌ alpha-ribazole 5'-phosphate(2-) + H2O in the intracellular. R04594 (EC 3.1.3.73), encoded by BWG_0509 or MetaCyc_GI18_525_MONOMER. KEGG R04594.
- H(+) + alpha-ribazole 5'-phosphate(2-) + nicotinate ⇌ 5,6-dimethylbenzimidazole + nicotinate beta-D-ribonucleotide in the intracellular. Nicotinate-nucleotide:dimethylbenzimidazole phospho-D-ribosyltransferase (EC 2.4.2.21), encoded by BWG_1785 or MetaCyc_GI18_1848_MONOMER. KEGG R04148.
- 2 H(+) + heme b ⇌ Fe(2+) + Protoporphyrin in the intracellular. protoheme ferro-lyase (protoporphyrin-forming) (EC 4.99.1.1), encoded by BWG_0356 or MetaCyc_GI18_369_MONOMER. KEGG R00310.
- 4 H(+) + 4 Fe(2+) + dioxygen ⇌ 4 Fe(3+) + 2 H2O in the intracellular. Fe(II):oxygen oxidoreductase (EC 1.16.3.1), encoded by BWG_1717. KEGG R00078.
- H(+) + 2 H(+) + siroheme ⇌ Fe(2+) + sirohydrochlorin in the intracellular. S-Adenosyl-L-methionine:uroporphyrin-III C-methyltransferase (EC 4.99.1.4), encoded by BWG_3060 or MetaCyc_GI18_3184_MONOMER. KEGG R02864.
- H(+) + NADH(2-) + sirohydrochlorin ⇌ NAD(+) + dihydrosirohydrochlorin in the intracellular. S-Adenosyl-L-methionine:uroporphyrin-III C-methyltransferase (EC 1.3.1.76, 2.1.1.107), encoded by BWG_3060. KEGG R03947.
- H(+) + 2 S-adenosyl-L-homocysteine + dihydrosirohydrochlorin ⇌ 2 S-adenosyl-L-methionine + uroporphyrinogen III(8-) in the intracellular. S-adenosyl-L-methionine:uroporphyrin-III C-methyltransferase (EC 2.1.1.107), encoded by BWG_3060 or BWG_3482. KEGG R03194.
- 2 CO(2) + 2 5'-deoxyadenosine + protoporphyrinogen(2-) + 2 L-methionine zwitterion ⇌ 2 S-adenosyl-L-methionine + coproporphyrinogen III(4-) in the intracellular. coproporphyrinogen-III:S-adenosyl-L-methionine oxidoreductase(decarboxylating) (EC 1.3.99.22), encoded by BWG_2677 or BWG_3537 or BWG_2198 or MetaCyc_GI18_2276_MONOMER or MetaCyc_GI18_2784_MONOMER or MetaCyc_GI18_3685_MONOMER. KEGG R06895.
- H(+) + precorrin-5(8-) + S-adenosyl-L-homocysteine ⇌ precorrin-4(8-) + S-adenosyl-L-methionine in the intracellular. S-adenosyl-L-methionine:precorrin-4 C11 methyltransferase (EC 2.1.1.133), encoded by MetaCyc_GI18_3184_MONOMER. KEGG R05181.
- 2 H(+) + dioxygen + coproporphyrinogen III(4-) ⇌ 2 CO(2) + 2 H2O + protoporphyrinogen(2-) in the intracellular. Coproporphyrinogen:oxygen oxidoreductase(decarboxylating) (EC 1.3.3.3), encoded by BWG_2198 or BWG_2677 or BWG_3537 or MetaCyc_GI18_2276_MONOMER or MetaCyc_GI18_2784_MONOMER or MetaCyc_GI18_3685_MONOMER. KEGG R03220.
- 4 H(+) + uroporphyrinogen III(8-) ⇌ 4 CO(2) + coproporphyrinogen III(4-) in the intracellular. Uroporphyrinogen-III carboxy-lyase (EC 4.1.1.37), encoded by BWG_3657 or MetaCyc_GI18_3814_MONOMER. KEGG R03197.
- 4 H(+) + uroporphyrinogen I ⇌ 4 CO(2) + coproporphyrinogen I in the intracellular. Uroporphyrinogen I carboxy-lyase (EC 4.1.1.37), encoded by BWG_3657 or MetaCyc_GI18_3814_MONOMER. KEGG R04972.
- Protoporphyrin + 3 Menaquinol ⇌ protoporphyrinogen(2-) + 3 Menaquinone in the intracellular. protoporphyrinogen IX:menaquinone oxidoreductase (EC 1.3.5.3), encoded by BWG_3526. KEGG R09489.
- 3 hydrogen peroxide + Protoporphyrin ⇌ protoporphyrinogen(2-) + 3 dioxygen in the intracellular. protoporphyrinogen-IX:oxygen oxidoreductase (EC 1.3.3.4), encoded by BWG_3526 or MetaCyc_GI18_3667_MONOMER. KEGG R03222.
- H2O + uroporphyrinogen III(8-) ⇌ preuroporphyrinogen(8-) in the intracellular. Hydroxymethylbilane hydro-lyase(cyclizing) (EC 4.2.1.75), encoded by BWG_3483. KEGG R03165.
- H2O + 4 porphobilinogen(1-) ⇌ 4 NH4(+) + preuroporphyrinogen(8-) in the intracellular. porphobilinogen:(4-[2-carboxyethyl]-3-[carboxymethyl]pyrrol-2-yl)methyltransferase (hydrolysing) (EC 2.5.1.61, 4.2.1.24, 4.3.1.8), encoded by BWG_3484. KEGG R00084.
- H(+) + 2 H2O + NAD(+) + 2 cob(II)alamin ⇌ 2 H(+) + NADH(2-) + 2 hydroxocobalamin in the intracellular. NADH:cob(III)alamine oxidoreductase (EC 1.16.1.3), encoded by BWG_3520. KEGG R00097.
- H(+) + 2 H2O + porphobilinogen(1-) ⇌ 2 5-aminolevulinate in the intracellular. 5-aminolevulinate hydro-lyase (adding 5-aminolevulinate and cyclizing; porphobilinogen-forming) (EC 4.2.1.24), encoded by BWG_0256 or MetaCyc_GI18_268_MONOMER. KEGG R00036.
- H(+) + ATP + Cob(I)yrinate a,c diamide ⇌ adenosylcob(III)yrinate a,c-diamide + triphosphate(4-) in the intracellular. ATP:cob(I)yrinic acid-a,c-diamide Cobeta-adenosyltransferase (EC 2.5.1.17), encoded by BWG_1099. KEGG R05220.
- 4 H(+) + 4 ADP + adenosylcobyrate + 4 L-glutamate + 4 phosphate ⇌ adenosylcob(III)yrinate a,c-diamide + 4 H2O + 4 ATP + 4 L-glutamine zwitterion in the intracellular. R05225 (EC 6.3.5.10), no gene assigned. KEGG R05225.
- 2 H2O + 2 ATP + 2 L-glutamine zwitterion + hydrogenobyrinate ⇌ 2 H(+) + 2 ADP + 2 L-glutamate + 2 phosphate + hydrogenobyrinate a,c-diamide in the intracellular. R05224 (EC 6.3.5.9), no gene assigned. KEGG R05224.
- H2O + ATP + Co(2+) + hydrogenobyrinate a,c-diamide ⇌ 3 H(+) + ADP + phosphate + cob(II)yrinic acid a,c diamide(4-) in the intracellular. hydrogenobyrinic-acid-a,c-diamide:cobalt cobalt-ligase (ADP-forming) (EC 6.6.1.2), no gene assigned. KEGG R05227.
- H(+) + cob(I)inamide + ATP ⇌ triphosphate(4-) + adenosylcobinamide in the intracellular. ATP:cobinamide Cobeta-adenosyltransferase (EC 2.5.1.17), encoded by BWG_1099 or MetaCyc_GI18_1142_MONOMER. KEGG R07268.
- H(+) + ADP + adenosylcobinamide phosphate(1-) ⇌ ATP + adenosylcobinamide in the intracellular. R05221 (EC 2.7.1.156), encoded by BWG_1787. KEGG R05221.
- H(+) + GTP + adenosylcobinamide ⇌ H(+) + GDP(2-) + adenosylcobinamide phosphate(1-) in the intracellular. R06558 (EC 2.7.1.156), encoded by BWG_1787. KEGG R06558.
- H(+) + ADP + adenosylcobinamide phosphate(1-) + phosphate ⇌ (R)-1-ammoniopropan-2-yl phosphate(1-) + ATP + adenosylcobyrate in the intracellular. adenosylcobyric acid:(R)-1-aminopropan-2-yl phosphate ligase (EC 6.3.1.10), no gene assigned. KEGG R06529.
- H(+) + ATP + cob(I)alamin ⇌ triphosphate(4-) + adenosylcobalamin in the intracellular. ATP:cob(I)alamin Co-beta-adenosyltransferase (EC 2.5.1.17), encoded by BWG_2221 or MetaCyc_GI18_1142_MONOMER. KEGG R01492.
- H(+) + precorrin-8X(7-) ⇌ hydrogenobyrinate in the intracellular. Precorrin 8X 11,12-methylmutase (EC 5.4.1.2), no gene assigned. KEGG R05177.

Subsystem: Porphyrin and chlorophyll metabolism